Galactose metabolism in Bifidobacterium bifidum
Subsystem of Bifidobacterium_bifidum (ChildrenGutMicrobialGEMs), a genome-scale metabolic model of Bifidobacterium bifidum. It holds 10 reactions.

reaction | equation | compartment | EC | gene rule | PMID
rxn00214: UDPglucose 4-epimerase | UDP-glucose <-> UDP-galactose | cyrosol | 5.1.3.2 | - | -
rxn00358: UDP-D-galactopyranose furanomutase | UDP-galactose <-> UDP-D-galacto-1,4-furanose | cyrosol | 5.4.99.9 | - | -
rxn00355: UTP:alpha-D-hexose-1-phosphate uridylyltransferase | D-Galactose 1-phosphate + UTP <-> PPi + UDP-galactose | cyrosol | 2.7.7.10 | - | -
rxn03838 | H2O + Manninotriose -> Melibiose + Galactose | cyrosol | 3.2.1.22 | - | -
rxn00808: ATP:D-galactose 1-phosphotransferase | ATP + Galactose <-> ADP + D-Galactose 1-phosphate | cyrosol | 2.7.1.6 | - | -
rxn00817: alpha-D-Glucoside glucohydrolase | H2O + Melibiose <-> D-Glucose + Galactose | cyrosol | 3.2.1.20 | - | -
rxn02596: a-galactosidase (stachyose) | H2O + Stachyose -> Melitose + Galactose | cyrosol | 3.2.1.22 | - | -
rxn01737: Raffinose fructohydrolase | H2O + Melitose -> Melibiose + D-Fructose | cyrosol | 3.2.1.26 | - | -
rxn00818: Raffinose galactohydrolase | H2O + Melitose -> Galactose + Sucrose | cyrosol | 3.2.1.22 | - | -
rxn00356: UDPgalactose:D-glucose 4-beta-D-galactosyltransferase | LACT + UDP -> D-Glucose + UDP-galactose | cyrosol | 2.4.1.22 | unknown gene | -